Reactions with no subsystem in Parabacteroides merdae CL09T00C40
Subsystem of AGORA2 Parabacteroides merdae CL09T00C40, a genome-scale metabolic model of Parabacteroides merdae CL09T00C40, version 2.01. It holds 1 reaction.

1. bio1
   0.0079397 10-Formyltetrahydrofolate + 0.0079397 2-Demethylmenaquinone 8 + 0.0079397 5-Methyltetrahydrofolate + 0.0079397 acyl carrier protein + 0.0018061 Peptidoglycan polymer (n subunits) + 0.0079397 Adenosylcobalamin + 0.26756 L-alanine + 0.0079397 S-Adenosyl-L-methionine + 0.1934 L-arginine + 0.14833 L-asparagine + 0.14833 L-aspartate + 41.2914 ATP + 0.0079397 calcium(2+) + 0.0079397 Chloride + 0.0085871 cardiolipin (tetraoctadecanoyl, n-C18:0) + 0.0085871 cardiolipin (14-methyl-hexadecanoyl, anteiso-C17) + 0.0085871 cardiolipin (15-methyl-hexadecanoyl, iso-C17) + 0.0079397 CoA + 0.0079397 Co2+ + 0.025039 core oligosaccharide lipid A + 0.026124 CTP + 0.0079397 Cu2+ + 0.056954 L-cysteine + 0.014674 dATP + 0.012201 dCTP + 0.012201 dGTP + DNA replication + 0.02504 dTDP-L-rhamnose + 0.014674 dTTP + 0.0079397 FAD + 0.0079397 Fe2+ + 0.0079397 Fe3+ + 0.261 L-glutamine + 0.261 L-glutamate + 0.40933 Glycine + 0.0079397 Reduced glutathione + 0.042403 GTP + 41.257 H+ + 0.081948 L-histidine + 0.27043 L-isoleucine + 0.0079397 potassium + 0.02504 KDO(2)-lipid IV(A) with laurate + 0.34746 L-leucine + 0.3237 L-lysine + 0.1135 L-methionine + 0.0079397 magnesium + 0.0079397 Mn2+ + 0.0079397 Menaquinone 8 + 0.0079397 NAD+ + 0.0079397 NADP+ + 0.0085871 phosphatidylethanolamine (dioctadecanoyl, n-C18:0) + 0.0085871 Phosphatidylethanolamine (14-methyl-hexadecanoyl, anteiso-C17) + 0.0085871 Phosphatidylethanolamine (15-methyl-hexadecanoyl, iso-C17) + 0.0085871 Phosphatidylglycerol (dioctadecanoyl, n-C18:0) + 0.0085871 Phosphatidylglycerol (14-methyl-hexadecanoyl, anteiso-C17) + 0.0085871 Phosphatidylglycerol (15-methyl-hexadecanoyl, iso-C17) + 0.17619 L-phenylalanine + 0.0079397 Protoheme + 0.16103 L-proline + Protein biosynthesis + 0.0079397 Putrescine + 0.0079397 Pyridoxal 5-phosphate + 0.0079397 Ubiquinone-8 + 0.0079397 Riboflavin + RNA transcription + 0.21675 L-serine + 0.0079397 Siroheme + 0.0079397 sulfate + 0.0079397 Spermidine + 0.0079397 5,6,7,8-Tetrahydrofolate + 0.0079397 Thiamine diphosphate + 0.18684 L-threonine + 0.054496 L-tryptophan + 0.11104 L-tyrosine + 0.0018061 Undecaprenyl diphosphate + 0.028225 UTP + 0.30772 L-valine + 0.0079397 Zinc -> 0.0072242 Peptidoglycan polymer (n-1 subunits) + 41.257 ADP + 0.0079397 apoprotein + Produced biomass + 0.0079397 Cobinamide + 0.0079397 5,6-Dimethylbenzimidazole + 45.354 H2O + 41.2491 phosphate + 0.1849 Diphosphate  (cytoplasm)